One subsystem of cerevisiaeMod1accoa (notblank/Sacaromises-B-and-C), a genome-scale metabolic model of Saccharomyces cerevisiae S288C: 63 reactions and 50 genes.
The model file names no subsystems; reactions are grouped by the subsystem or pathway that their identifiers have in BiGG, VMH, KEGG or MetaCyc, so a group may be only a fragment of its pathway.

1. 4-amino-4-deoxychorismate synthase, EC 2.6.1.85
   Chorismate + L-Glutamine -> 4-amino-4-deoxychorismate + L-Glutamate  (cytosol)
   Genes: ABZ1

2. 4-aminobenzoate synthase, EC 4.1.3.38
   4-amino-4-deoxychorismate -> 4-Aminobenzoate + H+ + Pyruvate  (cytosol)
   Genes: ABZ2

3. Dihydrofolate synthase, EC 6.3.2.12, 6.3.2.17
   ATP + Dihydropteroate + L-Glutamate -> ADP + 7,8-Dihydrofolate + H+ + Phosphate  (cytosol)

4. Dihydrofolate reductase, EC 1.5.1.3
   7,8-Dihydrofolate + H+ + NADPH -> NADP+ + 5,6,7,8-Tetrahydrofolate  (cytosol)
   Genes: DFR1

5. Gamma-glutamylcysteine synthetase, EC 6.3.2.2
   ATP + L-Cysteine + L-Glutamate -> ADP + Gamma-L-Glutamyl-L-cysteine + H+ + Phosphate  (cytosol)
   Genes: GSH1

6. Glutathione synthetase, EC 6.3.2.3
   ATP + Gamma-L-Glutamyl-L-cysteine + Glycine -> ADP + Reduced glutathione + H+ + Phosphate  (cytosol)
   Genes: GSH2

7. S-Formylglutathione hydralase, EC 3.1.2.12
   S-Formylglutathione + H2O <-> Formate + Reduced glutathione + H+  (cytosol)
   Genes: YJL068C

8. Glutamyl-tRNA synthetase, EC 6.1.1, 6.1.1.17, 6.1.1.24
   ATP + L-Glutamate + TRNA (Glu) -> AMP + L-Glutamyl-tRNA(Glu) + Diphosphate  (cytosol)
   Genes: GUS1

9. O-Phospho-4-hydroxy-L-threonine:2-oxoglutarate aminotransferase, EC 2.6.1.52
   L-Glutamate + 2-Oxo-3-hydroxy-4-phosphobutanoate <-> 2-Oxoglutarate + O-Phospho-4-hydroxy-L-threonine  (cytosol)
   Genes: SER1

10. 4-Hydroxy-L-threonine synthase, EC 4.2.3, 4.2.3.1
   H2O + O-Phospho-4-hydroxy-L-threonine -> 4-Hydroxy-L-threonine + Phosphate  (cytosol)
   Genes: THR4

11. Adenosylmethionine-8-amino-7-oxononanoate transaminase, EC 2.6.1.62
   8-Amino-7-oxononanoate + S-Adenosyl-L-methionine <-> S-Adenosyl-4-methylthio-2-oxobutanoate + 7,8-Diaminononanoate  (cytosol)
   Genes: BIO3

12. Dethiobiotin synthase, EC 6.3.3.3
   ATP + CO2 + 7,8-Diaminononanoate <-> ADP + Dethiobiotin + 3 H+ + Phosphate  (cytosol)
   Genes: BIO4

13. Chorismate pyruvate lyase, EC 4.1.3.40
   Chorismate -> 4-Hydroxybenzoate + Pyruvate  (cytosol)

14. 3,4-Dihydroxy-2-butanone-4-phosphate synthase, EC 4.1.99.12
   D-Ribulose 5-phosphate -> 3,4-dihydroxy-2-butanone 4-phosphate + Formate + H+  (cytosol)
   Genes: RIB3

15. Riboflavin synthase, EC 2.5.1.78, 2.5.1.9
   4-(1-D-Ribitylamino)-5-aminouracil + 3,4-dihydroxy-2-butanone 4-phosphate -> 6,7-Dimethyl-8-(1-D-ribityl)lumazine + 2 H2O + Phosphate  (cytosol)
   Genes: RIB4

16. Riboflavin synthase, EC 2.5.1.9
   2 6,7-Dimethyl-8-(1-D-ribityl)lumazine -> 4-(1-D-Ribitylamino)-5-aminouracil + Riboflavin  (cytosol)
   Genes: RIB5

17. Riboflavin kinase, EC 2.7.1.26
   ATP + Riboflavin -> ADP + FMN + H+  (cytosol)
   Genes: FMN1

18. FMN adenylyltransferase, EC 2.7.7.2
   ATP + FMN + H+ -> FAD + Diphosphate  (cytosol)
   Genes: FAD1

19. FMN reductase, EC 1.5.1.-, 1.5.1.36, 1.5.1.39
   FMN + H+ + NADH -> Reduced FMN + NAD+  (cytosol)
   Genes: LOT6

20. FMN reductase, EC 1.5.1.-, 1.5.1.38, 1.5.1.39
   FMN + H+ + NADPH -> Reduced FMN + NADP+  (cytosol)
   Genes: LOT6

21. Glutathione oxidoreductase, EC 1.8.1.7
   Oxidized glutathione + H+ + NADPH -> 2 Reduced glutathione + NADP+  (cytosol)
   Genes: (GLR1 and GRX2) or (GLR1 and GRX1) or (GLR1 and GRX3) or (GLR1 and GRX4)

22. GTP cyclohydrolase I, EC 3.5.4.16
   GTP + H2O -> 2-Amino-4-hydroxy-6-(erythro-1,2,3-trihydroxypropyl)dihydropteridine triphosphate + Formate + H+  (cytosol)
   Genes: FOL2

23. Dihydroneopterin triphosphate pyrophosphatase, EC 3.6.1.67
   2-Amino-4-hydroxy-6-(erythro-1,2,3-trihydroxypropyl)dihydropteridine triphosphate + H2O -> Dihydroneopterin monophosphate + H+ + Diphosphate  (cytosol)

24. Dihydroneopterin monophosphate dephosphorylase, EC 3.6.1, 3.6.1.-
   Dihydroneopterin monophosphate + H2O -> Dihydroneopterin + Phosphate  (cytosol)
   Genes: GET3

25. Hydroxyethylthiazole kinase, EC 2.7.1.50
   4-Methyl-5-(2-hydroxyethyl)-thiazole + ATP -> 4-Methyl-5-(2-phosphoethyl)-thiazole + ADP + H+  (cytosol)
   Genes: THI6

26. Thiamine-phosphate diphosphorylase, EC 2.5.1.3
   2-Methyl-4-amino-5-hydroxymethylpyrimidine diphosphate + 4-Methyl-5-(2-phosphoethyl)-thiazole + H+ -> Diphosphate + Thiamin monophosphate  (cytosol)
   Genes: THI6

27. Thiamine-phosphate kinase, EC 2.7.4.16
   ATP + Thiamin monophosphate <-> ADP + Thiamine diphosphate  (cytosol)

28. Hydroxymethylpyrimidine kinase (ATP), EC 2.7.1.49
   4-Amino-5-hydroxymethyl-2-methylpyrimidine + ATP -> 4-Amino-2-methyl-5-phosphomethylpyrimidine + ADP + H+  (cytosol)
   Genes: THI20 or THI21 or THI22

29. Phosphomethylpyrimidine kinase, EC 2.7.4.7
   4-Amino-2-methyl-5-phosphomethylpyrimidine + ATP -> 2-Methyl-4-amino-5-hydroxymethylpyrimidine diphosphate + ADP  (cytosol)
   Genes: THI20 or THI21

30. Isopentenyl-diphosphate D-isomerase, EC 5.3.3.2
   Isopentenyl diphosphate <-> Dimethylallyl diphosphate  (cytosol)
   Genes: IDI1

31. Dimethylallyltranstransferase, EC 2.5.1.1
   Dimethylallyl diphosphate + Isopentenyl diphosphate -> Geranyl diphosphate + Diphosphate  (cytosol)
   Genes: ERG20

32. Geranyltranstransferase, EC 2.5.1.10
   Geranyl diphosphate + Isopentenyl diphosphate -> Farnesyl diphosphate + Diphosphate  (cytosol)
   Genes: ERG20

33. 3-methyl-2-oxobutanoate hydroxymethyltransferase, EC 2.1.2.11
   3-Methyl-2-oxobutanoate + H2O + 5,10-Methylenetetrahydrofolate -> 2-Dehydropantoate + 5,6,7,8-Tetrahydrofolate  (cytosol)
   Genes: ECM31

34. 2-dehydropantoate 2-reductase, EC 1.1.1.169
   2-Dehydropantoate + H+ + NADPH -> NADP+ + (R)-Pantoate  (cytosol)
   Genes: PAN5

35. Pantothenate synthase, EC 6.3.2.1
   Beta-Alanine + ATP + (R)-Pantoate -> AMP + H+ + (R)-Pantothenate + Diphosphate  (cytosol)
   Genes: PAN6

36. Pantothenate kinase, EC 2.7.1.33
   ATP + (R)-Pantothenate -> D-4'-Phosphopantothenate + ADP + H+  (cytosol)
   Genes: CAB1

37. Phosphopantothenate-cysteine ligase, EC 6.3.2.5
   D-4'-Phosphopantothenate + CTP + L-Cysteine -> N-((R)-4-Phosphopantothenoyl)-L-cysteine + CMP + H+ + Diphosphate  (cytosol)

38. Phosphopantothenoylcysteine decarboxylase, EC 4.1.1.36
   N-((R)-4-Phosphopantothenoyl)-L-cysteine + H+ -> CO2 + Pantetheine 4'-phosphate  (cytosol)

39. Pantetheine-phosphate adenylyltransferase, EC 2.7.7.3
   ATP + H+ + Pantetheine 4'-phosphate -> Dephospho-CoA + Diphosphate  (cytosol)

40. Dephospho-CoA kinase, EC 2.7.1.24
   ATP + Dephospho-CoA -> ADP + CoA + H+  (cytosol)

41. NAD kinase, EC 2.7.1.23
   ATP + NAD+ -> ADP + H+ + NADP+  (cytosol)
   Genes: UTR1 or YEF1 or POS5

42. NAD nucleosidase, EC 3.2.2.5, 3.2.2.6, 3.5.1.-
   H2O + NAD+ -> ADPribose + H+ + Nicotinamide  (cytosol)

43. Nicotinamidase, EC 3.5.1.19
   H2O + Nicotinamide <-> Nicotinate + Ammonium  (cytosol)
   Genes: PNC1

44. NADP phosphatase, EC 3.1.3.-, 3.1.3.1, 3.1.3.2
   H2O + NADP+ -> NAD+ + Phosphate  (cytosol)

45. NAD synthase (nh3), EC 6.3.1.5, 6.3.5.1
   ATP + Deamino-NAD+ + Ammonium -> AMP + H+ + NAD+ + Diphosphate  (cytosol)
   Genes: QNS1

46. Pyrimidine phosphatase, EC 3.1.3.-, 3.1.3.104
   5-Amino-6-(5'-phosphoribitylamino)uracil + H2O -> 4-(1-D-Ribitylamino)-5-aminouracil + Phosphate  (cytosol)

47. Porphobilinogen synthase, EC 4.2.1.24
   2 5-Amino-4-oxopentanoate -> 2 H2O + H+ + Porphobilinogen  (cytosol)
   Genes: HEM2

48. Hydroxymethylbilane synthase, EC 2.5.1.61, 4.3.1.8
   H2O + 4 Porphobilinogen -> Hydroxymethylbilane + 4 Ammonium  (cytosol)
   Genes: HEM3

49. Uroporphyrinogen-III synthase, EC 4.2.1.75
   Hydroxymethylbilane -> H2O + Uroporphyrinogen III  (cytosol)
   Genes: HEM4

50. Uroporphyrinogen methyltransferase, EC 2.1.1.107
   2 S-Adenosyl-L-methionine + Uroporphyrinogen III -> 2 S-Adenosyl-L-homocysteine + Dihydrosirohydrochlorin + H+  (cytosol)
   Genes: MET1

51. Uroporphyrinogen decarboxylase (uroporphyrinogen III), EC 4.1.1.37
   4 H+ + Uroporphyrinogen III -> 4 CO2 + Coproporphyrinogen III  (cytosol)
   Genes: HEM12

52. Coproporphyrinogen oxidase (O2 required), EC 1.3.3.3
   Coproporphyrinogen III + 2 H+ + O2 -> 2 CO2 + 2 H2O + Protoporphyrinogen IX  (cytosol)
   Genes: HEM13

53. Pyridoxal kinase, EC 2.7.1.35
   ATP + Pyridoxal -> ADP + H+ + Pyridoxal 5'-phosphate  (cytosol)

54. Pyridoxine 5'-phosphate oxidase, EC 1.4.3.5
   O2 + Pyridoxine 5'-phosphate <-> Hydrogen peroxide + Pyridoxal 5'-phosphate  (cytosol)
   Genes: PDX3

55. Pyridoxine kinase, EC 2.7.1.35
   ATP + Pyridoxine -> ADP + H+ + Pyridoxine 5'-phosphate  (cytosol)

56. Quinolinate synthase, EC 2.5.1.72
   Dihydroxyacetone phosphate + Iminoaspartate -> 2 H2O + Phosphate + Quinolinate  (cytosol)

57. Nicotinate-nucleotide diphosphorylase (carboxylating), EC 2.4.2.19
   2 H+ + 5-Phospho-alpha-D-ribose 1-diphosphate + Quinolinate -> CO2 + Nicotinate D-ribonucleotide + Diphosphate  (cytosol)
   Genes: BNA6

58. Ribosylnicotinamide kinase, EC 2.7.1.22
   ATP + N Ribosylnicotinamide -> ADP + H+ + NMN  (cytosol)
   Genes: NRK1

59. Nicotinamide-nucleotide adenylyltransferase, EC 2.7.7.1, 2.7.7.18
   ATP + H+ + NMN -> NAD+ + Diphosphate  (cytosol)
   Genes: NMA2

60. Sirohydrochlorin ferrochelatase, EC 4.99.1.4
   Fe2+ + Sirohydrochlorin -> 3 H+ + Siroheme C42H36FeN4O16  (cytosol)
   Genes: MET8

61. Hypothetical enyme, EC 3.1.3.74
   H2O + Pyridoxamine 5'-phosphate -> Phosphate + Pyridoxamine  (cytosol)

62. Pyridoxamine kinase, EC 2.7.1.35
   ATP + Pyridoxamine -> ADP + H+ + Pyridoxamine 5'-phosphate  (cytosol)

63. Pyridoxamine 5'-phosphate oxidase, EC 1.4.3.5
   H2O + O2 + Pyridoxamine 5'-phosphate -> Hydrogen peroxide + Ammonium + Pyridoxal 5'-phosphate  (cytosol)
   Genes: PDX3

Subsystem: Cofactor and Prosthetic Group Biosynthesis